# Cardiolipin Biosynthesis CL(14:0/16:0/18:0/20:1(11Z)) (SMP0096554, PW097577)

Organism: Drosophila melanogaster
Category: Metabolic

## Summary
Cardiolipin (CL) is an important component of the inner mitochondrial membrane where it constitutes about 20% of the total lipid composition. It is essential for the optimal function of numerous enzymes that are involved in mitochondrial energy metabolism (Wikipedia). Cardiolipin biosynthesis occurs mainly in the mitochondria, but there also exists an alternative synthesis route for CDP-diacylglycerol that takes place in the endoplasmic reticulum. This second route may supplement this pathway. All membrane-localized enzymes are coloured dark green in the image. First, dihydroxyacetone phosphate (or glycerone phosphate) from glycolysis is used by the cytosolic enzyme glycerol-3-phosphate dehydrogenase [NAD(+)] to synthesize sn-glycerol 3-phosphate. Second, the mitochondrial outer membrane enzyme glycerol-3-phosphate acyltransferase esterifies an acyl-group to the sn-1 position of sn-glycerol 3-phosphate to form 1-acyl-sn-glycerol 3-phosphate (lysophosphatidic acid or LPA). Third, the enzyme 1-acyl-sn-glycerol-3-phosphate acyltransferase converts LPA into phosphatidic acid (PA or 1,2-diacyl-sn-glycerol 3-phosphate) by esterifying an acyl-group to the sn-2 position of the glycerol backbone. PA is then transferred to the inner mitochondrial membrane to continue cardiolipin synthesis. Fourth, magnesium-dependent phosphatidate cytidylyltransferase catalyzes the conversion of PA into CDP-diacylglycerol. Fifth, CDP-diacylglycerol--glycerol-3-phosphate 3-phosphatidyltransferase synthesizes phosphatidylglycerophosphate (PGP). Sixth, phosphatidylglycerophosphatase and protein-tyrosine phosphatase dephosphorylates PGP to form phosphatidylglycerol (PG). Last, cardiolipin synthase catalyzes the synthesis of cardiolipin by transferring a phosphatidyl group from a second CDP-diacylglycerol to PG. It requires a divalent metal cation cofactor.

## Proteins
Phosphatidate cytidylyltransferase (CdsA-RA, B6IDT4); BcDNA.GH07066 (mino, Q9Y137); 1-acyl-sn-glycerol-3-phosphate acyltransferase (Agpat1, Q9VYJ4); Glycerol-3-phosphate dehydrogenase [NAD(+)], cytoplasmic (Gpdh, Q9VML0); CDP-diacylglycerol--glycerol-3-phosphate 3-phosphatidyltransferase (PL D, Q9VE36); Phosphatidylglycerophosphatase and protein-tyrosine phosphatase 1 (PTPMT1, Q9VCI6); Probable cardiolipin synthase (CMP-forming) (CLS, Q9VBN4)

## Metabolites
CDP-DG(14:0/16:0); CDP-DG(18:0/20:1(11Z)); CL(14:0/16:0/18:0/20:1(11Z)); Coenzyme A; Cytidine monophosphate; Cytidine triphosphate; Dihydroxyacetone phosphate; Glycerol 3-phosphate; Hydrogen Ion; LPA(14:0/0:0); NAD; NADH; PA(14:0/16:0); PG(14:0/16:0); PGP(14:0/16:0); Palmityl-CoA; Phosphate; Pyrophosphate; Tetradecanoyl-CoA; Water

## Steps
1. NADH + Dihydroxyacetone phosphate + Hydrogen Ion => NAD + Glycerol 3-phosphate; catalysed by Glycerol-3-phosphate dehydrogenase [NAD(+)], cytoplasmic (Gpdh)
2. Tetradecanoyl-CoA + Glycerol 3-phosphate => Coenzyme A + LPA(14:0/0:0); catalysed by BcDNA.GH07066 (mino)
3. Palmityl-CoA + LPA(14:0/0:0) => Coenzyme A + PA(14:0/16:0); catalysed by 1-acyl-sn-glycerol-3-phosphate acyltransferase (Agpat1)
4. Transport: PA(14:0/16:0) [Mitochondrial Outer Membrane] => PA(14:0/16:0) [Mitochondrial Inner Membrane]
5. Cytidine triphosphate + PA(14:0/16:0) => CDP-DG(14:0/16:0) + Pyrophosphate; catalysed by Phosphatidate cytidylyltransferase (CdsA-RA); EC 2.7.7.41
6. CDP-DG(14:0/16:0) + Glycerol 3-phosphate => PGP(14:0/16:0) + Cytidine monophosphate; catalysed by CDP-diacylglycerol--glycerol-3-phosphate 3-phosphatidyltransferase (PL D); EC 2.7.8.5
7. PGP(14:0/16:0) + Water => PG(14:0/16:0) + Phosphate; catalysed by Phosphatidylglycerophosphatase and protein-tyrosine phosphatase 1 (PTPMT1)
8. PG(14:0/16:0) + CDP-DG(18:0/20:1(11Z)) => Cytidine monophosphate + CL(14:0/16:0/18:0/20:1(11Z)); catalysed by Probable cardiolipin synthase (CMP-forming) (CLS)

## Linked pathways
Glycolysis via Dihydroxyacetone phosphate